One subsystem of AGORA 1.03 Streptococcus constellatus subsp. constellatus SK53, a genome-scale metabolic model of Streptococcus constellatus subsp. constellatus SK53: 11 reactions and 1 gene.

1. 1-deoxy-D-xylulose 5-phosphate synthase, EC 2.2.1.7
   Glyceraldehyde 3-phosphate + H+ + pyruvate → CO2 + 1-deoxy-D-xylulose 5-phosphate  (cytosol)

2. 1-deoxy-D-xylulose reductoisomerase, EC 1.1.1.267
   1-deoxy-D-xylulose 5-phosphate + H+ + NADPH → 2-C-methyl-D-erythritol 4-phosphate + NADP+  (cytosol)

3. 2-C-methyl-D-erythritol 4-phosphate cytidylyltransferase, EC 2.7.7.60
   2-C-methyl-D-erythritol 4-phosphate + CTP + H+ → 4-(cytidine 5-diphospho)-2-C-methyl-D-erythritol + Diphosphate  (cytosol)

4. 4-(cytidine 5-diphospho)-2-C-methyl-D-erythritol kinase, EC 2.7.1.148
   4-(cytidine 5-diphospho)-2-C-methyl-D-erythritol + ATP → 2-phospho-4-(cytidine 5-diphospho)-2-C-methyl-D-erythritol + ADP + H+  (cytosol)

5. 2-C-methyl-D-erythritol 2,4-cyclodiphosphate synthase, EC 4.6.1.12
   2-phospho-4-(cytidine 5-diphospho)-2-C-methyl-D-erythritol → 2-C-methyl-D-erythritol 2,4-cyclodiphosphate + CMP  (cytosol)

6. 2C-methyl-D-erythritol 2,4 cyclodiphosphate dehydratase
   2-C-methyl-D-erythritol 2,4-cyclodiphosphate + NADH → 1-hydroxy-2-methyl-2-(E)-butenyl 4-diphosphate + H2O + NAD+  (cytosol)

7. 1-hydroxy-2-methyl-2-(E)-butenyl 4-diphosphate reductase (dmpp), EC 1.17.1.2
   1-hydroxy-2-methyl-2-(E)-butenyl 4-diphosphate + H+ + NADH → Dimethylallyl diphosphate + H2O + NAD+  (cytosol)

8. geranylgeranyltranstransferase, EC 2.5.1.81
   2-trans,6-trans,10-trans-geranylgeranyl diphosphate(3-) + Isopentenyl diphosphate → all-trans-Pentaprenyl diphosphate + Diphosphate  (cytosol)
   Genes: g.24158.CDS.714

9. trans-pentaprenyltranstransferase, EC 2.5.1.-
   Isopentenyl diphosphate + all-trans-Pentaprenyl diphosphate → all-trans-Hexaprenyl diphosphate + Diphosphate  (cytosol)
   Genes: g.24158.CDS.714

10. trans-hexaprenyltranstransferase, EC 2.5.1.-
   all-trans-Hexaprenyl diphosphate + Isopentenyl diphosphate → all-trans-Heptaprenyl diphosphate + Diphosphate  (cytosol)
   Genes: g.24158.CDS.714

11. all-trans-Heptaprenyltransferase
   all-trans-Heptaprenyl diphosphate + Isopentenyl diphosphate → all-trans-Octaprenyl diphosphate + Diphosphate  (cytosol)
   Genes: g.24158.CDS.714

Subsystem: Terpenoid backbone biosynthesis